One subsystem of Cecum.out.p_ctg.gfa.seq.fa.len.linear.fa.bin.852 (ParkinsonLab/ChickenGIT_modeling), a genome-scale metabolic model of an organism or community that the file does not name: 3 reactions and 2 genes.

1. Acetyl-CoA:acetyl-CoA C-acetyltransferase, EC 2.3.1.16, 2.3.1.9
   2 Acetyl-CoA <=> CoA + Acetoacetyl-CoA  (cytosol)
   Genes: sequence_3_71256_72440

2. butanoyl-CoA:acetyl-CoA C-butanoyltransferase, EC 2.3.1.9, 2.3.1.16
   Acetyl-CoA + Butyryl-CoA <=> CoA + 3-Oxohexanoyl-CoA  (cytosol)

3. pyruvate ferredoxin oxidoreductase, EC 1.2.7.1
   H+ + CO2 + Acetyl-CoA + 2 Reducedferredoxin <=> CoA + Pyruvate + 2 Oxidizedferredoxin  (cytosol)
   Genes: sequence_7_62407_58886

Subsystem: pyruvate fermentation to acetone